Cardiolipin Biosynthesis CL(10:0/13:0/i-13:0/a-21:0) (SMP0177266, PW178958)

Organism: Homo sapiens
Category: Metabolite Pathway / Metabolic

Description:
Cardiolipin (CL) is an important component of the inner mitochondrial membrane where it constitutes about 20% of the total lipid composition. It is essential for the optimal function of numerous enzymes that are involved in mitochondrial energy metabolism (Wikipedia). Cardiolipin biosynthesis occurs mainly in the mitochondria, but there also exists an alternative synthesis route for CDP-diacylglycerol that takes place in the endoplasmic reticulum. This second route may supplement this pathway. All membrane-localized enzymes are coloured dark green in the image. First, dihydroxyacetone phosphate (or glycerone phosphate) from glycolysis is used by the cytosolic enzyme glycerol-3-phosphate dehydrogenase [NAD(+)] to synthesize sn-glycerol 3-phosphate. Second, the mitochondrial outer membrane enzyme glycerol-3-phosphate acyltransferase esterifies an acyl-group to the sn-1 position of sn-glycerol 3-phosphate to form 1-acyl-sn-glycerol 3-phosphate (lysophosphatidic acid or LPA). Third, the enzyme 1-acyl-sn-glycerol-3-phosphate acyltransferase converts LPA into phosphatidic acid (PA or 1,2-diacyl-sn-glycerol 3-phosphate) by esterifying an acyl-group to the sn-2 position of the glycerol backbone. PA is then transferred to the inner mitochondrial membrane to continue cardiolipin synthesis. Fourth, magnesium-dependent phosphatidate cytidylyltransferase catalyzes the conversion of PA into CDP-diacylglycerol. Fifth, CDP-diacylglycerol--glycerol-3-phosphate 3-phosphatidyltransferase synthesizes phosphatidylglycerophosphate (PGP). Sixth, phosphatidylglycerophosphatase and protein-tyrosine phosphatase dephosphorylates PGP to form phosphatidylglycerol (PG). Last, cardiolipin synthase catalyzes the synthesis of cardiolipin by transferring a phosphatidyl group from a second CDP-diacylglycerol to PG. It requires a divalent metal cation cofactor.

Proteins:
Glycerol-3-phosphate dehydrogenase [NAD(+)], cytoplasmic (GPD1, P21695); 1-Acyl-sn-glycerol-3-phosphate acyltransferase epsilon (AGPAT5, Q9NUQ2); Phosphatidate cytidylyltransferase 2 (CDS2, O95674); CDP-diacylglycerol--glycerol-3-phosphate 3-phosphatidyltransferase, mitochondrial (PGS1, Q32NB8); Phosphatidylglycerophosphatase and protein-tyrosine phosphatase 1 (PTPMT1, Q8WUK0); Cardiolipin synthase (CRLS1, Q9UJA2); Glycerol-3-phosphate acyltransferase

Genes in the diagram:
GPAM

Metabolites:
CDP-DG(i-13:0/a-21:0); Coenzyme A; Cytidine monophosphate; Cytidine triphosphate; Decanoyl-CoA; Dihydroxyacetone phosphate; Glycerol 3-phosphate; Hydrogen Ion; LysoPA(10:0/0:0); NAD; NADH; PA(10:0/13:0); PG(16:0/16:0); Phosphate; Pyrophosphate; Tridecanoyl-CoA; Water

Reactions among these elements:
1. Dihydroxyacetone phosphate + NADH => Glycerol 3-phosphate + NAD; enzyme: Glycerol-3-phosphate dehydrogenase [NAD(+)], cytoplasmic (GPD1)
2. Decanoyl-CoA + Glycerol 3-phosphate => Coenzyme A + LysoPA(10:0/0:0); enzyme: Glycerol-3-phosphate acyltransferase (GPAM), glycerol-3-phosphate acyltransferase
3. LysoPA(10:0/0:0) + Tridecanoyl-CoA => Coenzyme A + PA(10:0/13:0); enzyme: 1-Acyl-sn-glycerol-3-phosphate acyltransferase epsilon

References:
PMID 16678169, PMID 21173190, PMID 22409430, PMID 16460752, PMID 24549054, PMID 7772607, PMID 14702039, PMID 17974005